A KEGG organism pathway
Organism: Methanosphaera sp. BMS (Prokaryotes > Archaea > Methanobacteriota > Methanosphaera)
Genes are placed on KEGG's reference pathway by orthology. The organism may not use every step.

Reaction sequence 1
(1) 2-Oxoglutarate + Acetyl-CoA => (R)-2-Hydroxybutane-1,2,4-tricarboxylate. Acetyl-CoA + H2O + 2-Oxoglutarate <=> (R)-2-Hydroxybutane-1,2,4-tricarboxylate + CoA (R00271, EC 2.3.3.14). Catalysed by methanogen homocitrate synthase: aksA (AW729_10320).
(2) (R)-2-Hydroxybutane-1,2,4-tricarboxylate => (Z)-But-1-ene-1,2,4-tricarboxylate. (R)-2-Hydroxybutane-1,2,4-tricarboxylate <=> (Z)-But-1-ene-1,2,4-tricarboxylate + H2O (R03444, EC 4.2.1.114). Catalysed by methanogen homoaconitase large subunit: AW729_10315; methanogen homoaconitase small subunit: AW729_05200.
(3) (Z)-But-1-ene-1,2,4-tricarboxylate => Homoisocitrate. Homoisocitrate <=> (Z)-But-1-ene-1,2,4-tricarboxylate + H2O (R04371, EC 4.2.1.114). Catalysed by methanogen homoaconitase large subunit: AW729_10315; methanogen homoaconitase small subunit: AW729_05200.
Alternative to steps 2-3: (R)-2-Hydroxybutane-1,2,4-tricarboxylate <=> Homoisocitrate (R09720, EC 4.2.1.114). Catalysed by methanogen homoaconitase large subunit: AW729_10315; methanogen homoaconitase small subunit: AW729_05200.
(4) Homoisocitrate => 2-Oxoadipate. Homoisocitrate + NAD+ <=> 2-Oxoadipate + CO2 + NADH + H+ (R01934, EC 1.1.1.87). Catalysed by methanogen homoisocitrate dehydrogenase: AW729_04705.
(5) 2-Oxoadipate + Acetyl-CoA => (R)-(Homo)2-citrate. 2-Oxoadipate + Acetyl-CoA + H2O <=> (R)-(Homo)2-citrate + CoA (R08331, EC 2.3.3.-). Catalysed by methanogen homocitrate synthase: aksA.
(6) (R)-(Homo)2-citrate => cis-(Homo)2-aconitate. (R)-(Homo)2-citrate <=> cis-(Homo)2-aconitate + H2O (R10392, EC 4.2.1.114). Catalysed by methanogen homoaconitase large subunit: AW729_10315; methanogen homoaconitase small subunit: AW729_05200.
(7) cis-(Homo)2-aconitate => (-)-threo-Iso(homo)2-citrate. cis-(Homo)2-aconitate + H2O <=> (-)-threo-Iso(homo)2-citrate (R10393, EC 4.2.1.114). Catalysed by methanogen homoaconitase large subunit: AW729_10315; methanogen homoaconitase small subunit: AW729_05200.
Alternative to steps 6-7: (R)-(Homo)2-citrate <=> (-)-threo-Iso(homo)2-citrate (R10391, EC 4.2.1.114). Catalysed by methanogen homoaconitase large subunit: AW729_10315; methanogen homoaconitase small subunit: AW729_05200.
(8) (-)-threo-Iso(homo)2-citrate => 2-Oxopimelate. (-)-threo-Iso(homo)2-citrate + NAD+ <=> 2-Oxopimelate + CO2 + NADH + H+ (R08214, EC 1.1.1.-). Catalysed by methanogen homoisocitrate dehydrogenase: AW729_04705.
(9) 2-Oxopimelate + Acetyl-CoA => (R)-(Homo)3-citrate. 2-Oxopimelate + Acetyl-CoA + H2O <=> (R)-(Homo)3-citrate + CoA (R08332, EC 2.3.3.-). Catalysed by methanogen homocitrate synthase: aksA.
(10) (R)-(Homo)3-citrate => cis-(Homo)3-aconitate. (R)-(Homo)3-citrate <=> cis-(Homo)3-aconitate + H2O (R10395, EC 4.2.1.114). Catalysed by methanogen homoaconitase large subunit: AW729_10315; methanogen homoaconitase small subunit: AW729_05200.
(11) cis-(Homo)3-aconitate => (-)-threo-Iso(homo)3-citrate. cis-(Homo)3-aconitate + H2O <=> (-)-threo-Iso(homo)3-citrate (R10396, EC 4.2.1.114). Catalysed by methanogen homoaconitase large subunit: AW729_10315; methanogen homoaconitase small subunit: AW729_05200.
Alternative to steps 10-11: (R)-(Homo)3-citrate <=> (-)-threo-Iso(homo)3-citrate (R10394, EC 4.2.1.114). Catalysed by methanogen homoaconitase large subunit: AW729_10315; methanogen homoaconitase small subunit: AW729_05200.
(12) (-)-threo-Iso(homo)3-citrate => 2-Oxosuberate. (-)-threo-Iso(homo)3-citrate + NAD+ <=> 2-Oxosuberate + CO2 + NADH + H+ (R08215, EC 1.1.1.-). Catalysed by methanogen homoisocitrate dehydrogenase: AW729_04705.

Reaction sequence 2
(1) Methanol => 2-(Methylthio)ethanesulfonate. Methanol + Coenzyme M <=> 2-(Methylthio)ethanesulfonate + H2O (R09098, EC 2.1.1.246, 2.1.1.90). Catalysed by methanol---5-hydroxybenzimidazolylcobamide Co-methyltransferase: AW729_06185, AW729_03460; [methyl-Co(III) methanol/glycine betaine-specific corrinoid protein]:coenzyme M methyltransferase: AW729_10490, AW729_06195, AW729_02405; methanol corrinoid protein: AW729_06180, AW729_03465.
(2) 2-(Methylthio)ethanesulfonate + Coenzyme B => Methane + Coenzyme M 7-mercaptoheptanoylthreonine-phosphate heterodisulfide. Coenzyme B + 2-(Methylthio)ethanesulfonate <=> Coenzyme M 7-mercaptoheptanoylthreonine-phosphate heterodisulfide + Methane (R04541, EC 2.8.4.1). Catalysed by methyl-coenzyme M reductase alpha subunit: AW729_05480; methyl-coenzyme M reductase beta subunit: AW729_05495; methyl-coenzyme M reductase gamma subunit: AW729_05485.
(3) Coenzyme M 7-mercaptoheptanoylthreonine-phosphate heterodisulfide => Coenzyme B. Coenzyme B + Coenzyme M + 2 Oxidized ferredoxin <=> Coenzyme M 7-mercaptoheptanoylthreonine-phosphate heterodisulfide + 2 Reduced ferredoxin + 2 H+ (R11931, EC 1.8.7.3). Catalysed by heterodisulfide reductase subunit A2: AW729_07990; heterodisulfide reductase subunit B2: AW729_10830; heterodisulfide reductase subunit C2: AW729_10825; heterodisulfide reductase subunit A1: AW729_06500; heterodisulfide reductase subunit B1: AW729_06505; heterodisulfide reductase subunit C1: AW729_06510. Alternatively: Coenzyme B + Coenzyme M + 2 Coenzyme F420 + 2 Reduced ferredoxin + 2 H+ <=> Coenzyme M 7-mercaptoheptanoylthreonine-phosphate heterodisulfide + 2 Reduced coenzyme F420 + 2 Oxidized ferredoxin (R11928, EC 1.8.98.4). Catalysed by heterodisulfide reductase subunit A2: AW729_07990; heterodisulfide reductase subunit B2: AW729_10830; heterodisulfide reductase subunit C2: AW729_10825. Alternatively: Coenzyme B + Coenzyme M + 2 Reduced ferredoxin + 2 H+ <=> Coenzyme M 7-mercaptoheptanoylthreonine-phosphate heterodisulfide + 2 Oxidized ferredoxin + 2 Hydrogen (R11943, EC 1.8.98.5). Catalysed by heterodisulfide reductase subunit A2: AW729_07990; heterodisulfide reductase subunit B2: AW729_10830; heterodisulfide reductase subunit C2: AW729_10825; F420-non-reducing hydrogenase large subunit: AW729_05505; F420-non-reducing hydrogenase iron-sulfur subunit: AW729_05515, AW729_02750; F420-non-reducing hydrogenase small subunit: AW729_05510. Alternatively: Coenzyme B + Coenzyme M + 2 Reduced ferredoxin + 2 CO2 + 2 H+ <=> Coenzyme M 7-mercaptoheptanoylthreonine-phosphate heterodisulfide + 2 Oxidized ferredoxin + 2 Formate (R11944, EC 1.8.98.6). Catalysed by formate dehydrogenase (coenzyme F420) beta subunit: AW729_02755; heterodisulfide reductase subunit A2: AW729_07990; heterodisulfide reductase subunit B2: AW729_10830; heterodisulfide reductase subunit C2: AW729_10825; F420-non-reducing hydrogenase iron-sulfur subunit: AW729_05515, AW729_02750; formate dehydrogenase (coenzyme F420) alpha subunit: AW729_02760.

Reaction sequence 3
(1) 5-Amino-6-(1-D-ribitylamino)uracil => 5-Amino-5-(4-hydroxybenzyl)-6-(D-ribitylimino)-5,6-dihydrouracil. 5-Amino-6-(1-D-ribitylamino)uracil + L-Tyrosine + S-Adenosyl-L-methionine <=> 5-Amino-5-(4-hydroxybenzyl)-6-(D-ribitylimino)-5,6-dihydrouracil + Iminoglycine + L-Methionine + 5'-Deoxyadenosine (R12161, EC 2.5.1.147). Catalysed by 5-amino-6-(D-ribitylamino)uracil---L-tyrosine 4-hydroxyphenyl transferase: cofH (AW729_05100).
(2) 5-Amino-5-(4-hydroxybenzyl)-6-(D-ribitylimino)-5,6-dihydrouracil => 7,8-Didemethyl-8-hydroxy-5-deazariboflavin. 5-Amino-5-(4-hydroxybenzyl)-6-(D-ribitylimino)-5,6-dihydrouracil + S-Adenosyl-L-methionine <=> 7,8-Didemethyl-8-hydroxy-5-deazariboflavin + Ammonia + L-Methionine + 5'-Deoxyadenosine (R12162, EC 4.3.1.32). Catalysed by 7,8-didemethyl-8-hydroxy-5-deazariboflavin synthase: cofG (AW729_05670).
(3) New starting compound: (2S)-2-Phospholactate => (2S)-Lactyl-2-diphospho-5'-guanosine. (2S)-2-Phospholactate + GTP <=> (2S)-Lactyl-2-diphospho-5'-guanosine + Diphosphate (R09397, EC 2.7.7.68). Catalysed by 2-phospho-L-lactate/phosphoenolpyruvate guanylyltransferase: AW729_10865.
(4) (2S)-Lactyl-2-diphospho-5'-guanosine + 7,8-Didemethyl-8-hydroxy-5-deazariboflavin => Coenzyme F420-0. 7,8-Didemethyl-8-hydroxy-5-deazariboflavin + (2S)-Lactyl-2-diphospho-5'-guanosine <=> Coenzyme F420-0 + GMP (R09398, EC 2.7.8.28). Catalysed by LPPG:FO 2-phospho-L-lactate transferase: AW729_08505.
(5) Coenzyme F420-0 => Coenzyme F420-1. Coenzyme F420-0 + GTP + L-Glutamate <=> Coenzyme F420-1 + GDP + Orthophosphate (R09399, EC 6.3.2.31). Catalysed by coenzyme F420-0:L-glutamate ligase / coenzyme F420-1:gamma-L-glutamate ligase: AW729_08510.
(6) Coenzyme F420-1 => Coenzyme F420. Coenzyme F420-1 + GTP + L-Glutamate <=> Coenzyme F420 + GDP + Orthophosphate (R09400, EC 6.3.2.34). Catalysed by coenzyme F420-0:L-glutamate ligase / coenzyme F420-1:gamma-L-glutamate ligase: AW729_08510.

Reaction sequence 4 (genes listed for only part of it)
(1) Phosphoenolpyruvate => (2R)-O-Phospho-3-sulfolactate. (2R)-O-Phospho-3-sulfolactate <=> Sulfite + Phosphoenolpyruvate (R07476, EC 4.4.1.19). Catalysed by phosphosulfolactate synthase: AW729_09300.
(2) (2R)-O-Phospho-3-sulfolactate => (2R)-3-Sulfolactate. (2R)-O-Phospho-3-sulfolactate + H2O <=> (2R)-3-Sulfolactate + Orthophosphate (R05789, EC 3.1.3.71). Catalysed by 2-phosphosulfolactate phosphatase: AW729_03565.
(3) (2R)-3-Sulfolactate => 3-Sulfopyruvate. (2R)-3-Sulfolactate + NAD+ <=> 3-Sulfopyruvate + NADH + H+ (R07136, EC 1.1.1.337, 1.1.1.37). Catalysed by malate dehydrogenase: AW729_04695; L-2-hydroxycarboxylate dehydrogenase (NAD+): AW729_05750.
(4) 3-Sulfopyruvate => Sulfoacetaldehyde. 3-Sulfopyruvate <=> Sulfoacetaldehyde + CO2 (R05774, EC 4.1.1.79). Catalysed by sulfopyruvate decarboxylase subunit alpha: AW729_05755; sulfopyruvate decarboxylase subunit beta: AW729_05760.
(5) Sulfoacetaldehyde => Coenzyme M. Reaction R09153. No gene is listed for this step.

Reaction sequence 5
(1) CO2 => Formylmethanofuran. Formylmethanofuran + 2 Oxidized ferredoxin + H2O <=> Methanofuran + 2 Reduced ferredoxin + CO2 + 2 H+ (R03015, EC 1.2.7.12). Catalysed by formylmethanofuran dehydrogenase subunit A: AW729_05965; formylmethanofuran dehydrogenase subunit B: AW729_05970; formylmethanofuran dehydrogenase subunit C: AW729_05960; formylmethanofuran dehydrogenase subunit D: AW729_05975; 4Fe-4S ferredoxin: AW729_05980.
(2) Formylmethanofuran => 5-Formyl-5,6,7,8-tetrahydromethanopterin. Formylmethanofuran + 5,6,7,8-Tetrahydromethanopterin <=> Methanofuran + 5-Formyl-5,6,7,8-tetrahydromethanopterin (R03390, EC 2.3.1.101). Catalysed by formylmethanofuran--tetrahydromethanopterin N-formyltransferase: AW729_06880, AW729_07855.
(3) 5-Formyl-5,6,7,8-tetrahydromethanopterin <=> 5,10-Methenyltetrahydromethanopterin. 5,10-Methenyltetrahydromethanopterin + H2O <=> 5-Formyl-5,6,7,8-tetrahydromethanopterin + H+ (R03464, EC 3.5.4.27). Catalysed by methenyltetrahydromethanopterin cyclohydrolase: AW729_09545.
(4) 5,10-Methenyltetrahydromethanopterin => 5,10-Methylenetetrahydromethanopterin. 5,10-Methylenetetrahydromethanopterin + Coenzyme F420 + H+ <=> 5,10-Methenyltetrahydromethanopterin + Reduced coenzyme F420 (R04456, EC 1.5.98.1). Catalysed by methylenetetrahydromethanopterin dehydrogenase: AW729_06295.
(5) 5,10-Methylenetetrahydromethanopterin => 5-Methyl-5,6,7,8-tetrahydromethanopterin. 5,10-Methylenetetrahydromethanopterin + Reduced coenzyme F420 <=> 5-Methyl-5,6,7,8-tetrahydromethanopterin + Coenzyme F420 (R04464, EC 1.5.98.2). Catalysed by 5,10-methylenetetrahydromethanopterin reductase: AW729_10140.
(6) 5-Methyl-5,6,7,8-tetrahydromethanopterin + Coenzyme M <=> 2-(Methylthio)ethanesulfonate. 5-Methyl-5,6,7,8-tetrahydromethanopterin + Coenzyme M + 2 Sodium cation(side 1) <=> 5,6,7,8-Tetrahydromethanopterin + 2-(Methylthio)ethanesulfonate + 2 Sodium cation(side 2) (R04347, EC 7.2.1.4). Catalysed by tetrahydromethanopterin S-methyltransferase subunit A: AW729_05615; tetrahydromethanopterin S-methyltransferase subunit C: AW729_05625; tetrahydromethanopterin S-methyltransferase subunit D: AW729_05630; tetrahydromethanopterin S-methyltransferase subunit E: AW729_05635; tetrahydromethanopterin S-methyltransferase subunit F: AW729_05610; tetrahydromethanopterin S-methyltransferase subunit G: AW729_05605; tetrahydromethanopterin S-methyltransferase subunit H: AW729_05600.
(7) 2-(Methylthio)ethanesulfonate + Coenzyme B => Methane + Coenzyme M 7-mercaptoheptanoylthreonine-phosphate heterodisulfide. Reaction R04541 (AW729_05480, AW729_05495, AW729_05485), as in step 2 of reaction sequence 2.
(8) Coenzyme M 7-mercaptoheptanoylthreonine-phosphate heterodisulfide => Coenzyme B + Coenzyme M. Reaction R11931 (AW729_07990, AW729_10830, AW729_10825, AW729_06500, AW729_06505, AW729_06510), as in step 3 of reaction sequence 2. Alternatively: Reaction R11928 (AW729_07990, AW729_10830, AW729_10825), as in step 3 of reaction sequence 2. Alternatively: Reaction R11943 (AW729_07990, AW729_10830, AW729_10825, AW729_05505, AW729_05515, AW729_02750, AW729_05510), as in step 3 of reaction sequence 2. Alternatively: Reaction R11944 (AW729_02755, AW729_07990, AW729_10830, AW729_10825, AW729_05515, AW729_02750, AW729_02760), as in step 3 of reaction sequence 2.

Reaction sequence 6 (genes listed for only part of it)
(1) D-Glyceraldehyde 3-phosphate => (5-Formylfuran-3-yl)methyl phosphate. (5-Formylfuran-3-yl)methyl phosphate + Orthophosphate + 2 H2O <=> 2 D-Glyceraldehyde 3-phosphate (R10935, EC 4.2.3.153). Catalysed by (5-formylfuran-3-yl)methyl phosphate synthase: AW729_04945.
(2) (5-Formylfuran-3-yl)methyl phosphate => [5-(Aminomethyl)furan-3-yl]methyl phosphate. Reaction R11038. No gene is listed for this step.
(3) [5-(Aminomethyl)furan-3-yl]methyl phosphate => [5-(Aminomethyl)furan-3-yl]methyl diphosphate. [5-(Aminomethyl)furan-3-yl]methyl phosphate + ATP <=> [5-(Aminomethyl)furan-3-yl]methyl diphosphate + ADP (R11039, EC 2.7.4.31). Catalysed by 5-(aminomethyl)-3-furanmethanol phosphate kinase: AW729_09990.
(4) New starting compound: L-Tyrosine => Tyramine. L-Tyrosine <=> Tyramine + CO2 (R00736, EC 4.1.1.25). Catalysed by tyrosine decarboxylase / aspartate 1-decarboxylase: AW729_05440.
(5) Tyramine => gamma-Glutamyltyramine. ATP + Tyramine + L-Glutamate <=> ADP + Orthophosphate + gamma-Glutamyltyramine (R10902, EC 6.3.4.24). Catalysed by tyramine---L-glutamate ligase: AW729_05135.
(6) [5-(Aminomethyl)furan-3-yl]methyl diphosphate + gamma-Glutamyltyramine => (4-{4-[2-(gamma-L-Glutamylamino)ethyl]phenoxymethyl}furan-2-yl)methanamine. [5-(Aminomethyl)furan-3-yl]methyl diphosphate + gamma-Glutamyltyramine <=> (4-{4-[2-(gamma-L-Glutamylamino)ethyl]phenoxymethyl}furan-2-yl)methanamine + Diphosphate (R11040, EC 2.5.1.131). Catalysed by (4-(4-[2-(gamma-L-glutamylamino)ethyl]phenoxymethyl)furan-2-yl)methanamine synthase: AW729_05140.

Reaction sequence 7 (genes listed for only part of it)
(1) 3-Phospho-D-glycerate => 3-Phosphonooxypyruvate. 3-Phospho-D-glycerate + NAD+ <=> 3-Phosphonooxypyruvate + NADH + H+ (R01513, EC 1.1.1.95). Catalysed by D-3-phosphoglycerate dehydrogenase / 2-oxoglutarate reductase: AW729_10050.
(2) 3-Phosphonooxypyruvate => O-Phospho-L-serine. Reaction R04173. No gene is listed for this step.
(3) O-Phospho-L-serine => L-Serine. O-Phospho-L-serine + H2O <=> L-Serine + Orthophosphate (R00582, EC 3.1.3.3). Catalysed by phosphoserine phosphatase: AW729_10335.

Further reactions
Glycine => L-Serine. 5,10-Methylenetetrahydrofolate + Glycine + H2O <=> Tetrahydrofolate + L-Serine (R00945, EC 2.1.2.1). Catalysed by glycine hydroxymethyltransferase: AW729_08030.
Hydroxypyruvate => D-Glycerate. D-Glycerate + NAD+ <=> Hydroxypyruvate + NADH + H+ (R01388, EC 1.1.1.29). Catalysed by glycerate dehydrogenase: AW729_00320.
2-Phospho-D-glycerate <=> Phosphoenolpyruvate. 2-Phospho-D-glycerate <=> Phosphoenolpyruvate + H2O (R00658, EC 4.2.1.11). Catalysed by enolase 1/2/3: AW729_01775.
Oxaloacetate => (S)-Malate. (S)-Malate + NAD+ <=> Oxaloacetate + NADH + H+ (R00342, EC 1.1.1.37). Catalysed by malate dehydrogenase: AW729_04695.
Acetate <=> Acetyl-CoA. ATP + Acetate + CoA <=> AMP + Diphosphate + Acetyl-CoA (R00235, EC 6.2.1.1). Catalysed by acetyl-CoA synthetase: AW729_05850.
Glycerone phosphate <=> D-Fructose 1,6-bisphosphate. D-Fructose 1,6-bisphosphate <=> Glycerone phosphate + D-Glyceraldehyde 3-phosphate (R01068, EC 4.1.2.13). Catalysed by fructose 1,6-bisphosphate aldolase/phosphatase: AW729_04710; fructose-bisphosphate aldolase / 2-amino-3,7-dideoxy-D-threo-hept-6-ulosonate synthase: AW729_06715.
D-Fructose 1,6-bisphosphate => D-Fructose 6-phosphate. D-Fructose 1,6-bisphosphate + H2O <=> D-Fructose 6-phosphate + Orthophosphate (R00762, EC 3.1.3.11). Catalysed by fructose 1,6-bisphosphate aldolase/phosphatase: AW729_04710.
D-Ribulose 5-phosphate + Formaldehyde <=> D-arabino-Hex-3-ulose 6-phosphate (R05338, EC 4.1.2.43). Catalysed by 3-hexulose-6-phosphate synthase: AW729_08735; bifunctional enzyme Fae/Hps: AW729_07875.
D-arabino-Hex-3-ulose 6-phosphate <=> D-Fructose 6-phosphate (R05339, EC 5.3.1.27). Catalysed by 6-phospho-3-hexuloisomerase: AW729_00875, AW729_05950.
L-Serine => 5,10-Methylenetetrahydromethanopterin. L-Serine + 5,6,7,8-Tetrahydromethanopterin <=> 5,10-Methylenetetrahydromethanopterin + Glycine + H2O (R09099, EC 2.1.2.1). Catalysed by glycine hydroxymethyltransferase: AW729_08030.
2-Phospho-D-glycerate <=> 3-Phospho-D-glycerate (R01518, EC 5.4.2.12). Catalysed by 2,3-bisphosphoglycerate-independent phosphoglycerate mutase: AW729_03625, AW729_09140.
Phosphoenolpyruvate => Enolpyruvoyl-2-diphospho-5'-guanosine. Phosphoenolpyruvate + GTP <=> Enolpyruvoyl-2-diphospho-5'-guanosine + Diphosphate (R12646, EC 2.7.7.105). Catalysed by 2-phospho-L-lactate/phosphoenolpyruvate guanylyltransferase: AW729_10865.
Enolpyruvoyl-2-diphospho-5'-guanosine + 7,8-Didemethyl-8-hydroxy-5-deazariboflavin => Dehydro coenzyme F420-0. Enolpyruvoyl-2-diphospho-5'-guanosine + 7,8-Didemethyl-8-hydroxy-5-deazariboflavin <=> GMP + Dehydro coenzyme F420-0 (R12648, EC 2.7.8.28). Catalysed by LPPG:FO 2-phospho-L-lactate transferase: AW729_08505.
Formate => CO2. Formate + Coenzyme F420 <=> CO2 + Reduced coenzyme F420 (R10797, EC 1.17.98.3). Catalysed by formate dehydrogenase (coenzyme F420) beta subunit: AW729_02755; formate dehydrogenase (coenzyme F420) alpha subunit: AW729_02760.
Formylmethanofuran => Formate. Formylmethanofuran + H2O <=> Formate + Methanofuran (R08060, EC 1.2.7.12). Catalysed by formylmethanofuran dehydrogenase subunit A: AW729_05965; formylmethanofuran dehydrogenase subunit B: AW729_05970; formylmethanofuran dehydrogenase subunit C: AW729_05960; formylmethanofuran dehydrogenase subunit D: AW729_05975; 4Fe-4S ferredoxin: AW729_05980.
Links Coenzyme M + 5-Methyl-H4SPT and 2-(Methylthio)ethanesulfonate + Tetrahydrosarcinapterin. 5-Methyl-H4SPT + Coenzyme M + 2 Sodium cation(side 1) <=> Tetrahydrosarcinapterin + 2-(Methylthio)ethanesulfonate + 2 Sodium cation(side 2) (R12291, EC 7.2.1.4). Catalysed by tetrahydromethanopterin S-methyltransferase subunit A: AW729_05615; tetrahydromethanopterin S-methyltransferase subunit C: AW729_05625; tetrahydromethanopterin S-methyltransferase subunit D: AW729_05630; tetrahydromethanopterin S-methyltransferase subunit E: AW729_05635; tetrahydromethanopterin S-methyltransferase subunit F: AW729_05610; tetrahydromethanopterin S-methyltransferase subunit G: AW729_05605; tetrahydromethanopterin S-methyltransferase subunit H: AW729_05600.
Acetyl-CoA => Pyruvate. 2 Reduced ferredoxin + Acetyl-CoA + CO2 + 2 H+ <=> 2 Oxidized ferredoxin + Pyruvate + CoA (R01196, EC 1.2.7.1). Catalysed by pyruvate ferredoxin oxidoreductase alpha subunit: porA (AW729_05410); pyruvate ferredoxin oxidoreductase beta subunit: AW729_05405; pyruvate ferredoxin oxidoreductase delta subunit: AW729_05415; pyruvate ferredoxin oxidoreductase gamma subunit: AW729_05420.
Pyruvate => Phosphoenolpyruvate. ATP + Pyruvate + H2O <=> AMP + Phosphoenolpyruvate + Orthophosphate (R00199, EC 2.7.9.2). Catalysed by pyruvate, water dikinase: AW729_05450.
Coenzyme F420 => Reduced coenzyme F420. Coenzyme F420 + Hydrogen <=> Reduced coenzyme F420 (R03025, EC 1.12.98.1). Catalysed by coenzyme F420 hydrogenase subunit alpha: AW729_09120; coenzyme F420 hydrogenase subunit beta: AW729_02095, AW729_09105; coenzyme F420 hydrogenase subunit delta: AW729_07750, AW729_09115; coenzyme F420 hydrogenase subunit gamma: AW729_09110.
5,6,7,8-Tetrahydromethanopterin + Formaldehyde => 5,10-Methylenetetrahydromethanopterin. 5,6,7,8-Tetrahydromethanopterin + Formaldehyde <=> 5,10-Methylenetetrahydromethanopterin + H2O (R08058, EC 4.2.1.147). Catalysed by bifunctional enzyme Fae/Hps: AW729_07875.
Methylamine => N-Methyl-L-glutamate. Methylamine + L-Glutamate <=> Ammonia + N-Methyl-L-glutamate (R01586, EC 2.1.1.21). Catalysed by methylamine---glutamate N-methyltransferase subunit A: AW729_02085; methylamine---glutamate N-methyltransferase subunit B: AW729_02090; methylamine---glutamate N-methyltransferase subunit C: AW729_02100.

Other genes on the map
AW729_04910: ABC transporter ATP-binding protein [K00400]
AW729_05090: methyl coenzyme M reductase system component A2 [K00400]
AW729_05640: methyl-coenzyme M reductase I operon protein C [K03421]
AW729_05490: methyl-coenzyme M reductase operon protein D [K03422]

Compounds on the reference map, across all species
CO2; Pyruvate; Acetyl-CoA; Acetate; Oxaloacetate; Glycine; Glyoxylate; Formate; L-Serine; Formaldehyde; Phosphoenolpyruvate; L-Tyrosine; D-Fructose 6-phosphate; Tetrahydrofolate; Glycerone phosphate; D-Glyceraldehyde 3-phosphate; Methanol; 5,10-Methylenetetrahydrofolate; (S)-Malate; Hydroxypyruvate; Glycerone; 3-Phospho-D-glycerate; D-Ribulose 5-phosphate; Methylamine; Acetyl phosphate; D-Xylulose 5-phosphate; CO; D-Glycerate; 2-Oxoadipate; D-Fructose 1,6-bisphosphate; Tyramine; Dimethylamine; Trimethylamine; Sulfoacetaldehyde; 2-Phospho-D-glycerate; Methanofuran; Coenzyme F420; Formylmethanofuran; O-Phospho-L-serine; S-Formylglutathione; N-Methyl-L-glutamate; Reduced coenzyme F420; Trimethylamine N-oxide; 5,6,7,8-Tetrahydromethanopterin; 5-Formyl-5,6,7,8-tetrahydromethanopterin; Methane; 3-Phosphonooxypyruvate; Coenzyme M; 2-(Methylthio)ethanesulfonate; 5,10-Methenyltetrahydromethanopterin; L-Malyl-CoA; 5,10-Methylenetetrahydromethanopterin; 5-Methyl-5,6,7,8-tetrahydromethanopterin; Coenzyme B; 5-Amino-6-(1-D-ribitylamino)uracil; Coenzyme M 7-mercaptoheptanoylthreonine-phosphate heterodisulfide; 3-Sulfopyruvate; D-arabino-Hex-3-ulose 6-phosphate; (2R)-O-Phospho-3-sulfolactate; (2R)-3-Sulfolactate; S-(Hydroxymethyl)glutathione; (R)-(Homo)2-citrate; 2-Oxopimelate; 2-Oxosuberate; 7-Oxoheptanoic acid; 7-Mercaptoheptanoic acid; 7-Mercaptoheptanoylthreonine; (-)-threo-Iso(homo)2-citrate; (R)-(Homo)3-citrate; (-)-threo-Iso(homo)3-citrate; 5-Methyl-H4SPT; Tetrahydrosarcinapterin; Coenzyme F420-3; Coenzyme F420-1; Coenzyme F420-0; 7,8-Didemethyl-8-hydroxy-5-deazariboflavin; (2S)-Lactyl-2-diphospho-5'-guanosine; (2S)-2-Phospholactate; cis-(Homo)2-aconitate; cis-(Homo)3-aconitate; gamma-Glutamyltyramine; (5-Formylfuran-3-yl)methyl phosphate; [5-(Aminomethyl)furan-3-yl]methyl phosphate; [5-(Aminomethyl)furan-3-yl]methyl diphosphate; (4-{4-[2-(gamma-L-Glutamylamino)ethyl]phenoxymethyl}furan-2-yl)methanamine; 5-Amino-5-(4-hydroxybenzyl)-6-(D-ribitylimino)-5,6-dihydrouracil; Dehydro coenzyme F420-0; Enolpyruvoyl-2-diphospho-5'-guanosine

The pathway described above: Methane metabolism - Methanosphaera sp. BMS
KEGG pathway metb00680
Class: Metabolism > Energy metabolism

Methane is metabolized principally by methanotrophs and methanogens in the global carbon cycle. Methanotrophs consume methane as the only source of carbon, while methanogens produce methane as a metabolic byproduct. Methylotrophs, which are microorganisms that can obtain energy for growth by oxidizing one-carbon compounds, such as methanol and methane, are situated between methanotrophs and methanogens. Methanogens can obtain energy for growth by converting a limited number of substrates to methane under anaerobic conditions. Three types of methanogenic pathways are known: CO2 to methane, methanol to methane, and acetate to methane. Methanogens use 2-mercaptoethanesulfonate (CoM; coenzyme M) as the terminal methyl carrier in methanogenesis and have four enzymes for CoM biosynthesis. Coenzyme B-Coenzyme M heterodisulfide reductase (Hdr), requiring for the final reaction steps of methanogenic pathway, is divided into two types: cytoplasmic HdrABC in most methanogens and membrane-bound HdrED in Methanosarcina species. In methanotrophs and methyltrophs methane is oxidized to form formaldehyde, which is at the diverging point for further oxidation to CO2 for energy source and assimilation for biosynthesis. There are three pathways that convert formaldehyde to C2 or C3 compounds: serine pathway, ribulose monophosphate pathway, and xylulose monophosphate pathway. The first two pathways are found in prokaryotes and the third is found in yeast. As a special case of methylotrophs, various amines can be used as carbon sources in trimethylamine metabolism.

Modules complete in this genome
Coenzyme M biosynthesis (M00358)
Methanogenesis, methanol => methane (M00356)
F420 biosynthesis, archaea (M00378)
2-Oxocarboxylic acid chain extension, 2-oxoglutarate => 2-oxoadipate => 2-oxopimelate => 2-oxosuberate (M00608)

Related pathways
Glycolysis / Gluconeogenesis; Pentose phosphate pathway; Glycine, serine and threonine metabolism; Lysine biosynthesis; Glyoxylate and dicarboxylate metabolism; Other carbon fixation pathways; Riboflavin metabolism; Folate biosynthesis; Nitrogen metabolism; Sulfur metabolism
